ethanol degradation I in an organism or community that the file does not name
Subsystem of filtered-Reactions.tbl (DriesClose/Validation-PaRMMoSaHN), a genome-scale metabolic model of an organism or community that the file does not name. It holds 19 reactions and 5 genes.

- NAD + Ethanol ⇌ H+ + NADH + Acetaldehyde in the cytosol. Ethanol:NAD+ oxidoreductase (EC 1.1.1.1), encoded by HFBJIN_01535.
- NAD + CoA + Acetaldehyde ⇌ H+ + NADH + Acetyl-CoA in the cytosol. acetaldehyde:NAD+ oxidoreductase (CoA-acetylating) (EC 1.2.1.10), encoded by HFBJIN_19615.
- NAD + Glycerol ⇌ H+ + NADH + D-Glyceraldehyde in the cytosol. Glycerol:NAD+ oxidoreductase (EC 1.1.1.1), encoded by HFBJIN_01535 or HFBJIN_19080.
- NAD + CoA + Butanal ⇌ H+ + NADH + Butyryl-CoA in the cytosol. butanal:NAD+ oxidoreductase (CoA-acylating) (EC 1.2.1.57), encoded by HFBJIN_01535 or HFBJIN_19615.
- NAD + Retinol ⇌ H+ + NADH + Retinal in the cytosol. Retinol:NAD+ oxidoreductase (EC 1.1.1.1), encoded by HFBJIN_01535.
- H+ + NADH + Propanal ⇌ NAD + Optal in the cytosol. Propane-1,3-diol:NAD+ 1-oxidoreductase (EC 1.1.1.1), encoded by HFBJIN_01535 or HFBJIN_10030 or HFBJIN_23140.
- NAD + 2-phenylethanol ⇌ H+ + NADH + alpha-Tolualdehyde in the cytosol. Phenylethylalcohol:NAD+ oxidoreductase (EC 1.1.1.1), encoded by HFBJIN_01535.
- NAD + Tyrosol ⇌ H+ + NADH + 4-Hydroxyphenylacetaldehyde in the cytosol. 4-Hydroxyphenylethanol:NAD+ oxidoreductase (EC 1.1.1.1), encoded by HFBJIN_01535.
- NAD + 5beta-Cholestane-3alpha,7alpha,26-triol ⇌ H+ + NADH + 3alpha,7alpha-Dihydroxy-5beta-cholestan-26-al in the cytosol. rxn03282 (EC 1.1.1.1), encoded by HFBJIN_01535.
- NAD + 3,4-Dihydroxyphenylethyleneglycol ⇌ H+ + NADH + 3,4-Dihydroxymandelaldehyde in the cytosol. 3,4-Dihydroxyphenylethyleneglycol:NAD+ oxidoreductase (EC 1.1.1.1), encoded by HFBJIN_01535.
- NAD + Isoamyl alcohol ⇌ H+ + NADH + 3-Methylbutanal in the cytosol. 3-Methylbutanol:NAD(P) oxidoreductase (EC 1.1.1.1), encoded by HFBJIN_01535.
- NAD + 1-Naphthalenemethanol ⇌ H+ + NADH + 1-Naphthaldehyde in the cytosol. 1-hydroxymethylnaphthalene:NAD+ oxidoreductase (EC 1.1.1.1), encoded by HFBJIN_01535.
- NAD + (2-Naphthyl)methanol ⇌ H+ + NADH + 2-Naphthaldehyde in the cytosol. (2-naphthyl)methanol:NAD+ oxidoreductase (EC 1.1.1.1), encoded by HFBJIN_01535.
- H+ + NADH + Chloral hydrate → H2O + NAD + Trichloroethanol in the cytosol. Trichloroethanol:NAD+ oxidoreductase (EC 1.1.1.1), encoded by HFBJIN_01535.
- H+ + NADH + Aldophosphamide ⇌ NAD + Alcophosphamide in the cytosol. alcophosphamide:NAD+ oxidoreductase (EC 1.1.1.1), encoded by HFBJIN_01535.
- NAD + 2-Phenyl-1,3-propanediol monocarbamate ⇌ H+ + NADH + 3-Carbamoyl-2-phenylpropionaldehyde in the cytosol. 2-phenyl-1,3-propanediol monocarbamate:NAD+ oxidoreductase (EC 1.1.1.1), encoded by HFBJIN_01535.
- NAD + 4-Hydroxy-5-phenyltetrahydro-1,3-oxazin-2-one ⇌ H+ + NADH + 5-Phenyl-1,3-oxazinane-2,4-dione in the cytosol. 4-hydroxy-5-phenyltetrahydro-1,3-oxazin-2-one:NAD+ oxidoreductase (EC 1.1.1.1), encoded by HFBJIN_01535.
- NAD + trans-3-Chloro-2-propene-1-ol ⇌ H+ + NADH + 3-Chloroallyl aldehyde in the cytosol. trans-3-Chloro-2-propene-1-ol:NAD+ oxidoreductase (EC 1.1.1.1), encoded by HFBJIN_01535.
- NAD + cis-3-Chloro-2-propene-1-ol ⇌ H+ + NADH + cis-3-Chloroallyl aldehyde in the cytosol. cis-3-Chloro-2-propene-1-ol:NAD+ oxidoreductase (EC 1.1.1.1), encoded by HFBJIN_01535.

Genes: HFBJIN_19615, HFBJIN_01535, HFBJIN_19080, HFBJIN_10030, HFBJIN_23140